One subsystem of KBase model GCF_000091465.1, a genome-scale metabolic model of Vibrio atlanticus: 3 reactions and 4 genes.
The model file names no subsystems; reactions are grouped by the subsystem or pathway that their identifiers have in BiGG, VMH, KEGG or MetaCyc, so a group may be only a fragment of its pathway.

reaction | equation | compartment | EC | gene rule | PMID
ATP:acetate phosphotransferase | ATP + Acetate <-> ADP + Acetylphosphate | cytosol | 2.7.2.1, 2.7.2.15 | VS_RS20135 and VS_RS04635 | -
acetyl-CoA:phosphate acetyltransferase | Phosphate + Acetyl-CoA <-> CoA + Acetylphosphate | cytosol | 2.3.1.8 | VS_RS04630 | -
Taurine, 2-oxoglutarate:O2 oxidoreductase (sulfite-forming) | O2 + 2-Oxoglutarate + Taurine -> CO2 + Succinate + Sulfite + Aminoacetaldehyde | cytosol | 1.14.11.17 | VS_RS08065 | -

Genes: VS_RS20135, VS_RS04635, VS_RS04630, VS_RS08065

Subsystem: Taurine and hypotaurine metabolism